Citrate cycle (TCA cycle) - Actinoplanes sp. L3-i22
KEGG pathway actl00020
Organism: Actinoplanes sp. L3-i22 (Prokaryotes > Bacteria > Actinomycetota > Actinoplanes)
Derived from the reference map by orthology, which does not show that the pathway is active here.
Class: Metabolism > Carbohydrate metabolism

The citrate cycle (TCA cycle, Krebs cycle) is an important aerobic pathway for the final steps of the oxidation of carbohydrates and fatty acids. The cycle starts with acetyl-CoA, the activated form of acetate, derived from glycolysis and pyruvate oxidation for carbohydrates and from beta oxidation of fatty acids. The two-carbon acetyl group in acetyl-CoA is transferred to the four-carbon compound of oxaloacetate to form the six-carbon compound of citrate. In a series of reactions two carbons in citrate are oxidized to CO2 and the reaction pathway supplies NADH for use in the oxidative phosphorylation and other metabolic processes. The pathway also supplies important precursor metabolites including 2-oxoglutarate. At the end of the cycle the remaining four-carbon part is transformed back to oxaloacetate. According to the genome sequence data, many organisms seem to lack genes for the full cycle, but contain genes for specific segments.

Citrate cycle (TCA cycle, Krebs cycle) (module M00009, complete in this genome):
1) Acetyl-CoA + Oxaloacetate <=> Citrate. Citrate + CoA <=> Acetyl-CoA + H2O + Oxaloacetate (R00351, EC 2.3.3.1). Catalysed by citrate synthase: L3i22_003420, L3i22_027850, gltA (L3i22_035330), gltA (L3i22_076090).
2) Citrate <=> Isocitrate. Citrate <=> cis-Aconitate + H2O (R01325, EC 4.2.1.3). Catalysed by aconitate hydratase: L3i22_018660. Then: Isocitrate <=> cis-Aconitate + H2O (R01900, EC 4.2.1.3). Catalysed by aconitate hydratase: L3i22_018660. Alternatively: Citrate <=> Isocitrate (R01324, EC 4.2.1.3). Catalysed by aconitate hydratase: L3i22_018660.
3) Isocitrate => 2-Oxoglutarate. Isocitrate + NADP+ <=> Oxalosuccinate + NADPH + H+ (R01899, EC 1.1.1.42). Catalysed by isocitrate dehydrogenase: icd1 (L3i22_007540). Then: Oxalosuccinate <=> 2-Oxoglutarate + CO2 (R00268, EC 1.1.1.42). Catalysed by isocitrate dehydrogenase: icd1. Alternatively: Isocitrate + NADP+ <=> 2-Oxoglutarate + CO2 + NADPH + H+ (R00267, EC 1.1.1.42). Catalysed by isocitrate dehydrogenase: icd1.
4) 2-Oxoglutarate + Enzyme N6-(lipoyl)lysine => [Dihydrolipoyllysine-residue succinyltransferase] S-succinyldihydrolipoyllysine. 2-Oxoglutarate + Thiamin diphosphate <=> 3-Carboxy-1-hydroxypropyl-ThPP + CO2 (R00621, EC 1.2.4.2). Catalysed by multifunctional 2-oxoglutarate metabolism enzyme: kgd (L3i22_098680). Then: 3-Carboxy-1-hydroxypropyl-ThPP + Enzyme N6-(lipoyl)lysine <=> [Dihydrolipoyllysine-residue succinyltransferase] S-succinyldihydrolipoyllysine + Thiamin diphosphate (R03316, EC 1.2.4.2). Catalysed by multifunctional 2-oxoglutarate metabolism enzyme: kgd. Alternatively: 2-Oxoglutarate + Enzyme N6-(lipoyl)lysine <=> [Dihydrolipoyllysine-residue succinyltransferase] S-succinyldihydrolipoyllysine + CO2 (R01700, EC 1.2.4.2). Catalysed by multifunctional 2-oxoglutarate metabolism enzyme: kgd.
5) [Dihydrolipoyllysine-residue succinyltransferase] S-succinyldihydrolipoyllysine <=> Succinyl-CoA + Enzyme N6-(dihydrolipoyl)lysine. Succinyl-CoA + Enzyme N6-(dihydrolipoyl)lysine <=> CoA + [Dihydrolipoyllysine-residue succinyltransferase] S-succinyldihydrolipoyllysine (R02570, EC 2.3.1.61). Catalysed by multifunctional 2-oxoglutarate metabolism enzyme: kgd.
6) Enzyme N6-(dihydrolipoyl)lysine <=> Enzyme N6-(lipoyl)lysine. Enzyme N6-(dihydrolipoyl)lysine + NAD+ <=> Enzyme N6-(lipoyl)lysine + NADH + H+ (R07618, EC 1.8.1.4). Catalysed by dihydrolipoyl dehydrogenase: pdhD (L3i22_015590), pdhD (L3i22_020700).
  Alternative to steps 4-5: 2-Oxoglutarate <=> Succinyl-CoA. 2 Reduced ferredoxin + Succinyl-CoA + CO2 + 2 H+ <=> 2 Oxidized ferredoxin + 2-Oxoglutarate + CoA (R01197, EC 1.2.7.11, 1.2.7.3). Catalysed by 2-oxoglutarate/2-oxoacid ferredoxin oxidoreductase subunit alpha: L3i22_101840; 2-oxoglutarate/2-oxoacid ferredoxin oxidoreductase subunit beta: L3i22_101850.
7) Succinyl-CoA <=> Succinate. ATP + Succinate + CoA <=> ADP + Orthophosphate + Succinyl-CoA (R00405, EC 6.2.1.5). Catalysed by succinyl-CoA synthetase alpha subunit: L3i22_007460; succinyl-CoA synthetase beta subunit: sucC1 (L3i22_007450).
8) Succinate <=> Fumarate. Quinone + Succinate <=> Hydroquinone + Fumarate (R02164, EC 1.3.5.1). Catalysed by succinate dehydrogenase flavoprotein subunit: sdhA (L3i22_016740), sdhA (L3i22_099780); succinate dehydrogenase iron-sulfur subunit: sdhB (L3i22_016730), L3i22_099790; succinate dehydrogenase cytochrome b subunit: L3i22_016750.
9) Fumarate <=> (S)-Malate. (S)-Malate <=> Fumarate + H2O (R01082, EC 4.2.1.2). Catalysed by fumarate hydratase, class I: L3i22_103550; fumarate hydratase, class II: fumC (L3i22_103520).
10) (S)-Malate <=> Oxaloacetate. (S)-Malate + NAD+ <=> Oxaloacetate + NADH + H+ (R00342, EC 1.1.1.37). Catalysed by malate dehydrogenase: mdh (L3i22_026000).

Pyruvate oxidation, pyruvate => acetyl-CoA (module M00307, complete in this genome):
1) Pyruvate + Thiamin diphosphate => 2-(alpha-Hydroxyethyl)thiamine diphosphate. Pyruvate + Thiamin diphosphate <=> 2-(alpha-Hydroxyethyl)thiamine diphosphate + CO2 (R00014, EC 1.2.4.1). Catalysed by pyruvate dehydrogenase E1 component: aceE (L3i22_014670).
2) 2-(alpha-Hydroxyethyl)thiamine diphosphate + Enzyme N6-(lipoyl)lysine <=> [Dihydrolipoyllysine-residue acetyltransferase] S-acetyldihydrolipoyllysine + Thiamin diphosphate (R03270, EC 1.2.4.1). Catalysed by pyruvate dehydrogenase E1 component: aceE.
3) [Dihydrolipoyllysine-residue acetyltransferase] S-acetyldihydrolipoyllysine <=> Acetyl-CoA + Enzyme N6-(dihydrolipoyl)lysine. Acetyl-CoA + Enzyme N6-(dihydrolipoyl)lysine <=> CoA + [Dihydrolipoyllysine-residue acetyltransferase] S-acetyldihydrolipoyllysine (R02569, EC 2.3.1.12). Catalysed by pyruvate dehydrogenase E2 component (dihydrolipoyllysine-residue acetyltransferase): sucB (L3i22_015580).
  Alternative to steps 1-3: Pyruvate => Acetyl-CoA. Pyruvate + CoA + NAD+ <=> Acetyl-CoA + CO2 + NADH + H+ (R00209, EC 1.2.1.104). Catalysed by pyruvate dehydrogenase E1 component: aceE; dihydrolipoyl dehydrogenase: pdhD; pyruvate dehydrogenase E2 component (dihydrolipoyllysine-residue acetyltransferase): sucB. Alternatively: 2 Reduced ferredoxin + Acetyl-CoA + CO2 + 2 H+ <=> 2 Oxidized ferredoxin + Pyruvate + CoA (R01196, EC 1.2.7.1, 1.2.7.11). Catalysed by 2-oxoglutarate/2-oxoacid ferredoxin oxidoreductase subunit alpha: L3i22_101840; 2-oxoglutarate/2-oxoacid ferredoxin oxidoreductase subunit beta: L3i22_101850; pyruvate-ferredoxin/flavodoxin oxidoreductase: nifJ-1 (L3i22_045300). Alternatively: Pyruvate + CoA + Oxidized flavodoxin <=> Acetyl-CoA + CO2 + Reduced flavodoxin (R10866, EC 1.2.8.1). Catalysed by pyruvate-ferredoxin/flavodoxin oxidoreductase: nifJ-1.
4) Enzyme N6-(dihydrolipoyl)lysine <=> Enzyme N6-(lipoyl)lysine. Reaction R07618 (pdhD), as in step 6 of module M00009.

Further reactions:
  Oxaloacetate => Phosphoenolpyruvate. GTP + Oxaloacetate <=> GDP + Phosphoenolpyruvate + CO2 (R00431, EC 4.1.1.32). Catalysed by phosphoenolpyruvate carboxykinase (GTP): pckA (L3i22_100430).
  Oxaloacetate => Phosphoenolpyruvate. ITP + Oxaloacetate <=> IDP + Phosphoenolpyruvate + CO2 (R00726, EC 4.1.1.32). Catalysed by phosphoenolpyruvate carboxykinase (GTP): pckA.

Compounds on the reference map, across all species:
Pyruvate; Acetyl-CoA; 2-Oxoglutarate; Oxaloacetate; Succinate; Thiamin diphosphate; Phosphoenolpyruvate; Succinyl-CoA; Fumarate; (S)-Malate; Citrate; Isocitrate; cis-Aconitate; 2-(alpha-Hydroxyethyl)thiamine diphosphate; Oxalosuccinate; 3-Carboxy-1-hydroxypropyl-ThPP; Enzyme N6-(lipoyl)lysine; Enzyme N6-(dihydrolipoyl)lysine; [Dihydrolipoyllysine-residue succinyltransferase] S-succinyldihydrolipoyllysine; [Dihydrolipoyllysine-residue acetyltransferase] S-acetyldihydrolipoyllysine

Modules complete in this genome:
  Citrate cycle, first carbon oxidation, oxaloacetate => 2-oxoglutarate (M00010)
  Citrate cycle, second carbon oxidation, 2-oxoglutarate => oxaloacetate (M00011)
  Gluconeogenesis, oxaloacetate => fructose-6P (M00003)
  Citrate cycle (TCA cycle, Krebs cycle) (M00009)
  Pyruvate oxidation, pyruvate => acetyl-CoA (M00307)

Related pathways:
  Glycolysis / Gluconeogenesis; Ascorbate and aldarate metabolism; Fatty acid biosynthesis; Fatty acid degradation; Oxidative phosphorylation; Arginine biosynthesis; Alanine, aspartate and glutamate metabolism; Valine, leucine and isoleucine degradation; Tyrosine metabolism; D-Amino acid metabolism; Glyoxylate and dicarboxylate metabolism
